# Fatty acid metabolism - Burkholderia sp. CCGE1003
KEGG pathway bgf01212
Organism: Burkholderia sp. CCGE1003 (Prokaryotes > Bacteria > Betaproteobacteria > Burkholderia)
Derived from the reference map by orthology, which does not show that the pathway is active here.
Class: Pathway map

Fatty acid biosynthesis, elongation (module M00083, complete in this genome):
1) Acetyl-[acyl-carrier protein] + Malonyl-[acyl-carrier protein] => Acetoacetyl-[acp]. Acetyl-[acyl-carrier protein] + Malonyl-[acyl-carrier protein] <=> Acetoacetyl-[acp] + CO2 + Acyl-carrier protein (R04355, EC 2.3.1.179, 2.3.1.41). Catalysed by 3-oxoacyl-[acyl-carrier-protein] synthase I: BC1003_2647, BC1003_2651; 3-oxoacyl-[acyl-carrier-protein] synthase II: BC1003_2516, BC1003_2648.
2) Acetoacetyl-[acp] => (3R)-3-Hydroxybutanoyl-[acyl-carrier protein]. (3R)-3-Hydroxybutanoyl-[acyl-carrier protein] + NADP+ <=> Acetoacetyl-[acp] + NADPH + H+ (R04533, EC 1.1.1.100). Catalysed by 3-oxoacyl-[acyl-carrier protein] reductase: BC1003_0715, BC1003_0924, BC1003_1326, BC1003_1812, BC1003_1954, BC1003_2208, BC1003_2361, BC1003_2518, BC1003_2649, BC1003_3397, BC1003_3531, BC1003_3577, BC1003_3578, BC1003_3821, BC1003_3888, BC1003_5041.
3) (3R)-3-Hydroxybutanoyl-[acyl-carrier protein] => But-2-enoyl-[acyl-carrier protein]. (3R)-3-Hydroxybutanoyl-[acyl-carrier protein] <=> But-2-enoyl-[acyl-carrier protein] + H2O (R04428, EC 4.2.1.59). Catalysed by 3-hydroxyacyl-[acyl-carrier-protein] dehydratase: BC1003_1299, BC1003_3400.
4) But-2-enoyl-[acyl-carrier protein] => Butyryl-[acp]. Butyryl-[acp] + NAD+ <=> But-2-enoyl-[acyl-carrier protein] + NADH + H+ (R04429, EC 1.3.1.9). Catalysed by enoyl-[acyl-carrier protein] reductase / trans-2-enoyl-CoA reductase (NAD+): BC1003_1706.
5) Butyryl-[acp] + Malonyl-[acyl-carrier protein] => 3-Oxohexanoyl-[acp]. Butyryl-[acp] + Malonyl-[acyl-carrier protein] <=> 3-Oxohexanoyl-[acp] + CO2 + Acyl-carrier protein (R04952, EC 2.3.1.179, 2.3.1.41). Catalysed by 3-oxoacyl-[acyl-carrier-protein] synthase I: BC1003_2647, BC1003_2651; 3-oxoacyl-[acyl-carrier-protein] synthase II: BC1003_2516, BC1003_2648.
6) 3-Oxohexanoyl-[acp] => (3R)-3-Hydroxyhexanoyl-[acyl-carrier protein]. (3R)-3-Hydroxyhexanoyl-[acyl-carrier protein] + NADP+ <=> 3-Oxohexanoyl-[acp] + NADPH + H+ (R04953, EC 1.1.1.100). Catalysed by 3-oxoacyl-[acyl-carrier protein] reductase: BC1003_0715, BC1003_0924, BC1003_1326, BC1003_1812, BC1003_1954, BC1003_2208, BC1003_2361, BC1003_2518, BC1003_2649, BC1003_3397, BC1003_3531, BC1003_3577, BC1003_3578, BC1003_3821, BC1003_3888, BC1003_5041.
7) (3R)-3-Hydroxyhexanoyl-[acyl-carrier protein] => trans-Hex-2-enoyl-[acp]. (3R)-3-Hydroxyhexanoyl-[acyl-carrier protein] <=> trans-Hex-2-enoyl-[acp] + H2O (R04954, EC 4.2.1.59). Catalysed by 3-hydroxyacyl-[acyl-carrier-protein] dehydratase: BC1003_1299, BC1003_3400.
8) trans-Hex-2-enoyl-[acp] => Hexanoyl-[acp]. Hexanoyl-[acp] + NAD+ <=> trans-Hex-2-enoyl-[acp] + NADH + H+ (R04955, EC 1.3.1.9). Catalysed by enoyl-[acyl-carrier protein] reductase / trans-2-enoyl-CoA reductase (NAD+): BC1003_1706.
9) Hexanoyl-[acp] + Malonyl-[acyl-carrier protein] => 3-Oxooctanoyl-[acp]. Hexanoyl-[acp] + Malonyl-[acyl-carrier protein] <=> 3-Oxooctanoyl-[acp] + CO2 + Acyl-carrier protein (R04957, EC 2.3.1.179, 2.3.1.41). Catalysed by 3-oxoacyl-[acyl-carrier-protein] synthase I: BC1003_2647, BC1003_2651; 3-oxoacyl-[acyl-carrier-protein] synthase II: BC1003_2516, BC1003_2648.
10) 3-Oxooctanoyl-[acp] => (3R)-3-Hydroxyoctanoyl-[acyl-carrier protein]. (3R)-3-Hydroxyoctanoyl-[acyl-carrier protein] + NADP+ <=> 3-Oxooctanoyl-[acp] + NADPH + H+ (R04536, EC 1.1.1.100). Catalysed by 3-oxoacyl-[acyl-carrier protein] reductase: BC1003_0715, BC1003_0924, BC1003_1326, BC1003_1812, BC1003_1954, BC1003_2208, BC1003_2361, BC1003_2518, BC1003_2649, BC1003_3397, BC1003_3531, BC1003_3577, BC1003_3578, BC1003_3821, BC1003_3888, BC1003_5041.
11) (3R)-3-Hydroxyoctanoyl-[acyl-carrier protein] => trans-Oct-2-enoyl-[acp]. (3R)-3-Hydroxyoctanoyl-[acyl-carrier protein] <=> trans-Oct-2-enoyl-[acp] + H2O (R04537, EC 4.2.1.59). Catalysed by 3-hydroxyacyl-[acyl-carrier-protein] dehydratase: BC1003_1299, BC1003_3400.
12) trans-Oct-2-enoyl-[acp] => Octanoyl-[acp]. Octanoyl-[acp] + NAD+ <=> trans-Oct-2-enoyl-[acp] + NADH + H+ (R04958, EC 1.3.1.9). Catalysed by enoyl-[acyl-carrier protein] reductase / trans-2-enoyl-CoA reductase (NAD+): BC1003_1706.
13) Octanoyl-[acp] + Malonyl-[acyl-carrier protein] => 3-Oxodecanoyl-[acp]. Octanoyl-[acp] + Malonyl-[acyl-carrier protein] <=> 3-Oxodecanoyl-[acp] + CO2 + Acyl-carrier protein (R04960, EC 2.3.1.179, 2.3.1.41). Catalysed by 3-oxoacyl-[acyl-carrier-protein] synthase I: BC1003_2647, BC1003_2651; 3-oxoacyl-[acyl-carrier-protein] synthase II: BC1003_2516, BC1003_2648.
14) 3-Oxodecanoyl-[acp] => (3R)-3-Hydroxydecanoyl-[acyl-carrier protein]. (3R)-3-Hydroxydecanoyl-[acyl-carrier protein] + NADP+ <=> 3-Oxodecanoyl-[acp] + NADPH (R04534, EC 1.1.1.100). Catalysed by 3-oxoacyl-[acyl-carrier protein] reductase: BC1003_0715, BC1003_0924, BC1003_1326, BC1003_1812, BC1003_1954, BC1003_2208, BC1003_2361, BC1003_2518, BC1003_2649, BC1003_3397, BC1003_3531, BC1003_3577, BC1003_3578, BC1003_3821, BC1003_3888, BC1003_5041.
15) (3R)-3-Hydroxydecanoyl-[acyl-carrier protein] => trans-Dec-2-enoyl-[acp]. (3R)-3-Hydroxydecanoyl-[acyl-carrier protein] <=> trans-Dec-2-enoyl-[acp] + H2O (R04535, EC 4.2.1.59). Catalysed by 3-hydroxyacyl-[acyl-carrier-protein] dehydratase: BC1003_1299, BC1003_3400.
16) trans-Dec-2-enoyl-[acp] => Decanoyl-[acp]. Decanoyl-[acp] + NAD+ <=> trans-Dec-2-enoyl-[acp] + NADH + H+ (R04961, EC 1.3.1.9). Catalysed by enoyl-[acyl-carrier protein] reductase / trans-2-enoyl-CoA reductase (NAD+): BC1003_1706.
17) Decanoyl-[acp] + Malonyl-[acyl-carrier protein] => 3-Oxododecanoyl-[acp]. Decanoyl-[acp] + Malonyl-[acyl-carrier protein] <=> 3-Oxododecanoyl-[acp] + CO2 + Acyl-carrier protein (R04963, EC 2.3.1.179, 2.3.1.41). Catalysed by 3-oxoacyl-[acyl-carrier-protein] synthase I: BC1003_2647, BC1003_2651; 3-oxoacyl-[acyl-carrier-protein] synthase II: BC1003_2516, BC1003_2648.
18) 3-Oxododecanoyl-[acp] => (3R)-3-Hydroxydodecanoyl-[acyl-carrier protein]. (3R)-3-Hydroxydodecanoyl-[acyl-carrier protein] + NADP+ <=> 3-Oxododecanoyl-[acp] + NADPH + H+ (R04964, EC 1.1.1.100). Catalysed by 3-oxoacyl-[acyl-carrier protein] reductase: BC1003_0715, BC1003_0924, BC1003_1326, BC1003_1812, BC1003_1954, BC1003_2208, BC1003_2361, BC1003_2518, BC1003_2649, BC1003_3397, BC1003_3531, BC1003_3577, BC1003_3578, BC1003_3821, BC1003_3888, BC1003_5041.
19) (3R)-3-Hydroxydodecanoyl-[acyl-carrier protein] => trans-Dodec-2-enoyl-[acp]. (3R)-3-Hydroxydodecanoyl-[acyl-carrier protein] <=> trans-Dodec-2-enoyl-[acp] + H2O (R04965, EC 4.2.1.59). Catalysed by 3-hydroxyacyl-[acyl-carrier-protein] dehydratase: BC1003_1299, BC1003_3400.
20) trans-Dodec-2-enoyl-[acp] => Dodecanoyl-[acyl-carrier protein]. Dodecanoyl-[acyl-carrier protein] + NAD+ <=> trans-Dodec-2-enoyl-[acp] + NADH + H+ (R04724, EC 1.3.1.9). Catalysed by enoyl-[acyl-carrier protein] reductase / trans-2-enoyl-CoA reductase (NAD+): BC1003_1706.
21) Dodecanoyl-[acyl-carrier protein] + Malonyl-[acyl-carrier protein] => 3-Oxotetradecanoyl-[acp]. Dodecanoyl-[acyl-carrier protein] + Malonyl-[acyl-carrier protein] <=> 3-Oxotetradecanoyl-[acp] + CO2 + Acyl-carrier protein (R04726, EC 2.3.1.179, 2.3.1.41). Catalysed by 3-oxoacyl-[acyl-carrier-protein] synthase I: BC1003_2647, BC1003_2651; 3-oxoacyl-[acyl-carrier-protein] synthase II: BC1003_2516, BC1003_2648.
22) 3-Oxotetradecanoyl-[acp] => (3R)-3-Hydroxytetradecanoyl-[acyl-carrier protein]. (3R)-3-Hydroxytetradecanoyl-[acyl-carrier protein] + NADP+ <=> 3-Oxotetradecanoyl-[acp] + NADPH + H+ (R04566, EC 1.1.1.100). Catalysed by 3-oxoacyl-[acyl-carrier protein] reductase: BC1003_0715, BC1003_0924, BC1003_1326, BC1003_1812, BC1003_1954, BC1003_2208, BC1003_2361, BC1003_2518, BC1003_2649, BC1003_3397, BC1003_3531, BC1003_3577, BC1003_3578, BC1003_3821, BC1003_3888, BC1003_5041.
23) (3R)-3-Hydroxytetradecanoyl-[acyl-carrier protein] => trans-Tetradec-2-enoyl-[acp]. (3R)-3-Hydroxytetradecanoyl-[acyl-carrier protein] <=> trans-Tetradec-2-enoyl-[acp] + H2O (R04568, EC 4.2.1.59). Catalysed by 3-hydroxyacyl-[acyl-carrier-protein] dehydratase: BC1003_1299, BC1003_3400.
24) trans-Tetradec-2-enoyl-[acp] => Tetradecanoyl-[acp]. Tetradecanoyl-[acp] + NAD+ <=> trans-Tetradec-2-enoyl-[acp] + NADH + H+ (R04966, EC 1.3.1.9). Catalysed by enoyl-[acyl-carrier protein] reductase / trans-2-enoyl-CoA reductase (NAD+): BC1003_1706.
25) Tetradecanoyl-[acp] + Malonyl-[acyl-carrier protein] => 3-Oxohexadecanoyl-[acp]. Tetradecanoyl-[acp] + Malonyl-[acyl-carrier protein] <=> 3-Oxohexadecanoyl-[acp] + CO2 + Acyl-carrier protein (R04968, EC 2.3.1.179, 2.3.1.41). Catalysed by 3-oxoacyl-[acyl-carrier-protein] synthase I: BC1003_2647, BC1003_2651; 3-oxoacyl-[acyl-carrier-protein] synthase II: BC1003_2516, BC1003_2648.
26) 3-Oxohexadecanoyl-[acp] => (3R)-3-Hydroxypalmitoyl-[acyl-carrier protein]. (3R)-3-Hydroxypalmitoyl-[acyl-carrier protein] + NADP+ <=> 3-Oxohexadecanoyl-[acp] + NADPH + H+ (R04543, EC 1.1.1.100). Catalysed by 3-oxoacyl-[acyl-carrier protein] reductase: BC1003_0715, BC1003_0924, BC1003_1326, BC1003_1812, BC1003_1954, BC1003_2208, BC1003_2361, BC1003_2518, BC1003_2649, BC1003_3397, BC1003_3531, BC1003_3577, BC1003_3578, BC1003_3821, BC1003_3888, BC1003_5041.
27) (3R)-3-Hydroxypalmitoyl-[acyl-carrier protein] => trans-Hexadec-2-enoyl-[acp]. (3R)-3-Hydroxypalmitoyl-[acyl-carrier protein] <=> trans-Hexadec-2-enoyl-[acp] + H2O (R04544, EC 4.2.1.59). Catalysed by 3-hydroxyacyl-[acyl-carrier-protein] dehydratase: BC1003_1299, BC1003_3400.
28) trans-Hexadec-2-enoyl-[acp] => Hexadecanoyl-[acp]. Hexadecanoyl-[acp] + NAD+ <=> trans-Hexadec-2-enoyl-[acp] + NADH + H+ (R04969, EC 1.3.1.9). Catalysed by enoyl-[acyl-carrier protein] reductase / trans-2-enoyl-CoA reductase (NAD+): BC1003_1706.

beta-Oxidation (module M00087, complete in this genome):
1) Palmitoyl-CoA => trans-Hexadec-2-enoyl-CoA. Palmitoyl-CoA + FAD <=> trans-Hexadec-2-enoyl-CoA + FADH2 (R01279, EC 1.3.8.7, 1.3.99.-). Catalysed by acyl-CoA dehydrogenase: BC1003_1434, BC1003_2296, BC1003_4832; acyl-CoA dehydrogenase: BC1003_1953.
2) trans-Hexadec-2-enoyl-CoA <=> (S)-3-Hydroxyhexadecanoyl-CoA. (S)-3-Hydroxyhexadecanoyl-CoA <=> trans-Hexadec-2-enoyl-CoA + H2O (R04738, EC 4.2.1.17). Catalysed by enoyl-CoA hydratase: BC1003_3071.
3) (S)-3-Hydroxyhexadecanoyl-CoA <=> 3-Oxopalmitoyl-CoA. (S)-3-Hydroxyhexadecanoyl-CoA + NAD+ <=> 3-Oxopalmitoyl-CoA + NADH + H+ (R04737, EC 1.1.1.35). Catalysed by 3-hydroxyacyl-CoA dehydrogenase: BC1003_0387, BC1003_1055, BC1003_1640.
4) 3-Oxopalmitoyl-CoA <=> Tetradecanoyl-CoA + Acetyl-CoA. Tetradecanoyl-CoA + Acetyl-CoA <=> CoA + 3-Oxopalmitoyl-CoA (R03991, EC 2.3.1.16). Catalysed by acetyl-CoA acyltransferase: BC1003_1641, BC1003_0388, BC1003_4728.
5) Tetradecanoyl-CoA => trans-Tetradec-2-enoyl-CoA. Tetradecanoyl-CoA + FAD <=> trans-Tetradec-2-enoyl-CoA + FADH2 (R03990, EC 1.3.8.7, 1.3.99.-). Catalysed by acyl-CoA dehydrogenase: BC1003_1434, BC1003_2296, BC1003_4832; acyl-CoA dehydrogenase: BC1003_1953.
6) trans-Tetradec-2-enoyl-CoA <=> (S)-3-Hydroxytetradecanoyl-CoA. (S)-3-Hydroxytetradecanoyl-CoA <=> trans-Tetradec-2-enoyl-CoA + H2O (R04740, EC 4.2.1.17). Catalysed by enoyl-CoA hydratase: BC1003_3071.
7) (S)-3-Hydroxytetradecanoyl-CoA <=> 3-Oxotetradecanoyl-CoA. (S)-3-Hydroxytetradecanoyl-CoA + NAD+ <=> 3-Oxotetradecanoyl-CoA + NADH (R04739, EC 1.1.1.35). Catalysed by 3-hydroxyacyl-CoA dehydrogenase: BC1003_0387, BC1003_1055, BC1003_1640.
8) 3-Oxotetradecanoyl-CoA <=> Lauroyl-CoA + Acetyl-CoA. Lauroyl-CoA + Acetyl-CoA <=> CoA + 3-Oxotetradecanoyl-CoA (R03858, EC 2.3.1.16). Catalysed by acetyl-CoA acyltransferase: BC1003_1641, BC1003_0388, BC1003_4728.
9) Lauroyl-CoA => 2-trans-Dodecenoyl-CoA. Lauroyl-CoA + FAD <=> 2-trans-Dodecenoyl-CoA + FADH2 (R03857, EC 1.3.8.7, 1.3.99.-). Catalysed by acyl-CoA dehydrogenase: BC1003_1434, BC1003_2296, BC1003_4832; acyl-CoA dehydrogenase: BC1003_1953.
10) 2-trans-Dodecenoyl-CoA <=> (S)-3-Hydroxydodecanoyl-CoA. (S)-3-Hydroxydodecanoyl-CoA <=> 2-trans-Dodecenoyl-CoA + H2O (R04170, EC 4.2.1.17). Catalysed by enoyl-CoA hydratase: BC1003_3071.
11) (S)-3-Hydroxydodecanoyl-CoA <=> 3-Oxododecanoyl-CoA. (S)-3-Hydroxydodecanoyl-CoA + NAD+ <=> 3-Oxododecanoyl-CoA + NADH + H+ (R04741, EC 1.1.1.35). Catalysed by 3-hydroxyacyl-CoA dehydrogenase: BC1003_0387, BC1003_1055, BC1003_1640.
12) 3-Oxododecanoyl-CoA <=> Decanoyl-CoA + Acetyl-CoA. Decanoyl-CoA + Acetyl-CoA <=> CoA + 3-Oxododecanoyl-CoA (R04742, EC 2.3.1.16). Catalysed by acetyl-CoA acyltransferase: BC1003_1641, BC1003_0388, BC1003_4728.
13) Decanoyl-CoA => trans-Dec-2-enoyl-CoA. Decanoyl-CoA + FAD <=> trans-Dec-2-enoyl-CoA + FADH2 (R04754, EC 1.3.8.7, 1.3.99.-). Catalysed by acyl-CoA dehydrogenase: BC1003_1434, BC1003_2296, BC1003_4832; acyl-CoA dehydrogenase: BC1003_1953.
14) trans-Dec-2-enoyl-CoA <=> (S)-Hydroxydecanoyl-CoA. (S)-Hydroxydecanoyl-CoA <=> trans-Dec-2-enoyl-CoA + H2O (R04744, EC 4.2.1.17). Catalysed by enoyl-CoA hydratase: BC1003_3071.
15) (S)-Hydroxydecanoyl-CoA <=> 3-Oxodecanoyl-CoA. (S)-Hydroxydecanoyl-CoA + NAD+ <=> 3-Oxodecanoyl-CoA + NADH + H+ (R04743, EC 1.1.1.35). Catalysed by 3-hydroxyacyl-CoA dehydrogenase: BC1003_0387, BC1003_1055, BC1003_1640.
16) 3-Oxodecanoyl-CoA <=> Octanoyl-CoA + Acetyl-CoA. Octanoyl-CoA + Acetyl-CoA <=> CoA + 3-Oxodecanoyl-CoA (R03778, EC 2.3.1.16). Catalysed by acetyl-CoA acyltransferase: BC1003_1641, BC1003_0388, BC1003_4728.
17) Octanoyl-CoA => trans-Oct-2-enoyl-CoA. Octanoyl-CoA + FAD <=> trans-Oct-2-enoyl-CoA + FADH2 (R03777, EC 1.3.8.7, 1.3.99.-). Catalysed by acyl-CoA dehydrogenase: BC1003_1434, BC1003_2296, BC1003_4832; acyl-CoA dehydrogenase: BC1003_1953.
18) trans-Oct-2-enoyl-CoA <=> (S)-3-Hydroxyoctanoyl-CoA. (S)-3-Hydroxyoctanoyl-CoA <=> trans-Oct-2-enoyl-CoA + H2O (R04746, EC 4.2.1.17). Catalysed by enoyl-CoA hydratase: BC1003_3071.
19) (S)-3-Hydroxyoctanoyl-CoA <=> 3-Oxooctanoyl-CoA. (S)-3-Hydroxyoctanoyl-CoA + NAD+ <=> 3-Oxooctanoyl-CoA + NADH + H+ (R04745, EC 1.1.1.35). Catalysed by 3-hydroxyacyl-CoA dehydrogenase: BC1003_0387, BC1003_1055, BC1003_1640.
20) 3-Oxooctanoyl-CoA <=> Hexanoyl-CoA + Acetyl-CoA. Hexanoyl-CoA + Acetyl-CoA <=> CoA + 3-Oxooctanoyl-CoA (R04747, EC 2.3.1.16). Catalysed by acetyl-CoA acyltransferase: BC1003_1641, BC1003_0388, BC1003_4728.
21) Hexanoyl-CoA => trans-Hex-2-enoyl-CoA. Hexanoyl-CoA + FAD <=> trans-Hex-2-enoyl-CoA + FADH2 (R04751, EC 1.3.8.1, 1.3.8.7, 1.3.99.-). Catalysed by butyryl-CoA dehydrogenase: BC1003_0200; acyl-CoA dehydrogenase: BC1003_1434, BC1003_2296, BC1003_4832; acyl-CoA dehydrogenase: BC1003_1953.
22) trans-Hex-2-enoyl-CoA <=> (S)-Hydroxyhexanoyl-CoA. (S)-Hydroxyhexanoyl-CoA <=> trans-Hex-2-enoyl-CoA + H2O (R04749, EC 4.2.1.17). Catalysed by enoyl-CoA hydratase: BC1003_3071.
23) (S)-Hydroxyhexanoyl-CoA <=> 3-Oxohexanoyl-CoA. (S)-Hydroxyhexanoyl-CoA + NAD+ <=> 3-Oxohexanoyl-CoA + NADH + H+ (R04748, EC 1.1.1.35). Catalysed by 3-hydroxyacyl-CoA dehydrogenase: BC1003_0387, BC1003_1055, BC1003_1640.
24) 3-Oxohexanoyl-CoA <=> Butanoyl-CoA + Acetyl-CoA. Acetyl-CoA + Butanoyl-CoA <=> CoA + 3-Oxohexanoyl-CoA (R01177, EC 2.3.1.16, 2.3.1.9). Catalysed by acetyl-CoA C-acetyltransferase: BC1003_0202, BC1003_0698, BC1003_1557, BC1003_1562, BC1003_1641, BC1003_1956, BC1003_5944; acetyl-CoA acyltransferase: BC1003_1641, BC1003_0388, BC1003_4728.
25) Butanoyl-CoA <=> Crotonoyl-CoA. Butanoyl-CoA + FAD <=> FADH2 + Crotonoyl-CoA (R01175, EC 1.3.8.1, 1.3.8.7, 1.3.99.-). Catalysed by butyryl-CoA dehydrogenase: BC1003_0200; acyl-CoA dehydrogenase: BC1003_1434, BC1003_2296, BC1003_4832; acyl-CoA dehydrogenase: BC1003_1953.
26) Crotonoyl-CoA <=> (S)-3-Hydroxybutanoyl-CoA. (S)-3-Hydroxybutanoyl-CoA <=> Crotonoyl-CoA + H2O (R03026, EC 4.2.1.17). Catalysed by enoyl-CoA hydratase: BC1003_3071.
27) (S)-3-Hydroxybutanoyl-CoA <=> Acetoacetyl-CoA. (S)-3-Hydroxybutanoyl-CoA + NAD+ <=> Acetoacetyl-CoA + NADH + H+ (R01975, EC 1.1.1.35). Catalysed by 3-hydroxyacyl-CoA dehydrogenase: BC1003_0387, BC1003_1055, BC1003_1640.
28) Acetoacetyl-CoA <=> Acetyl-CoA. 2 Acetyl-CoA <=> CoA + Acetoacetyl-CoA (R00238, EC 2.3.1.16, 2.3.1.9). Catalysed by acetyl-CoA C-acetyltransferase: BC1003_0202, BC1003_0698, BC1003_1557, BC1003_1562, BC1003_1641, BC1003_1956, BC1003_5944; acetyl-CoA acyltransferase: BC1003_1641, BC1003_0388, BC1003_4728.

Fatty acid biosynthesis, initiation (module M00082, complete in this genome):
1) Acetyl-CoA => Malonyl-CoA. ATP + Acetyl-CoA + HCO3- <=> ADP + Orthophosphate + Malonyl-CoA (R00742, EC 6.4.1.2). Catalysed by acetyl-CoA carboxylase, biotin carboxylase subunit: BC1003_3013; acetyl-CoA carboxylase carboxyl transferase subunit alpha: BC1003_1237; acetyl-CoA carboxylase carboxyl transferase subunit beta: BC1003_4586; acetyl-CoA carboxylase biotin carboxyl carrier protein: BC1003_3012.
2) Malonyl-CoA => Malonyl-[acyl-carrier protein]. Malonyl-CoA + Acyl-carrier protein <=> CoA + Malonyl-[acyl-carrier protein] (R01626, EC 2.3.1.39). Catalysed by [acyl-carrier-protein] S-malonyltransferase: BC1003_2519.
3) From the substrate of step 1: Acetyl-CoA => Acetyl-[acyl-carrier protein]. Reaction R01624. No gene is listed for this step.
4) Acetyl-[acyl-carrier protein] + Malonyl-[acyl-carrier protein] => Acetoacetyl-[acp]. Reaction R04355 (BC1003_2647, BC1003_2651, BC1003_2516, BC1003_2648), as in step 1 of module M00083.
  Alternative to steps 3-4: Acetyl-CoA + Malonyl-[acyl-carrier protein] => Acetoacetyl-[acp]. Acetyl-CoA + Malonyl-[acyl-carrier protein] <=> Acetoacetyl-[acp] + CoA + CO2 (R10707, EC 2.3.1.180). Catalysed by 3-oxoacyl-[acyl-carrier-protein] synthase III: BC1003_2520.

Further reactions:
  Hexadecanoic acid => Palmitoyl-CoA. ATP + Hexadecanoic acid + CoA <=> AMP + Palmitoyl-CoA + Diphosphate (R01280, EC 6.2.1.3). Catalysed by long-chain-fatty-acid---CoA ligase: BC1003_1957, BC1003_2797, BC1003_3068, BC1003_4731, BC1003_4749.
  Hexadecanoyl-[acp] => 3-Oxostearoyl-[acp]. Hexadecanoyl-[acp] + Malonyl-[acyl-carrier protein] <=> 3-Oxostearoyl-[acp] + Acyl-carrier protein + CO2 (R07762, EC 2.3.1.179, 2.3.1.41). Catalysed by 3-oxoacyl-[acyl-carrier-protein] synthase I: BC1003_2647, BC1003_2651; 3-oxoacyl-[acyl-carrier-protein] synthase II: BC1003_2516, BC1003_2648.
  3-Oxostearoyl-[acp] => (3R)-3-Hydroxyoctadecanoyl-[acyl-carrier protein]. 3-Oxostearoyl-[acp] + NADPH + H+ <=> (3R)-3-Hydroxyoctadecanoyl-[acyl-carrier protein] + NADP+ (R07763, EC 1.1.1.100). Catalysed by 3-oxoacyl-[acyl-carrier protein] reductase: BC1003_0715, BC1003_0924, BC1003_1326, BC1003_1812, BC1003_1954, BC1003_2208, BC1003_2361, BC1003_2518, BC1003_2649, BC1003_3397, BC1003_3531, BC1003_3577, BC1003_3578, BC1003_3821, BC1003_3888, BC1003_5041.
  (3R)-3-Hydroxyoctadecanoyl-[acyl-carrier protein] => (2E)-Octadecenoyl-[acp]. (3R)-3-Hydroxyoctadecanoyl-[acyl-carrier protein] <=> (2E)-Octadecenoyl-[acp] + H2O (R07764, EC 2.3.1.-, 4.2.1.-). Catalysed by 3-hydroxyacyl-[acyl-carrier-protein] dehydratase: BC1003_1299, BC1003_3400.
  Links Stearoyl-CoA and Oleoyl-CoA. Stearoyl-CoA + 2 Ferrocytochrome b5 + Oxygen + 2 H+ <=> Oleoyl-CoA + 2 Ferricytochrome b5 + 2 H2O (R02222, EC 1.14.19.1). Catalysed by stearoyl-CoA desaturase (Delta-9 desaturase): BC1003_2738.

Modules complete in this genome:
  beta-Oxidation, acyl-CoA synthesis (M00086)
  Fatty acid biosynthesis, initiation (M00082)
  Fatty acid biosynthesis, elongation (M00083)
  beta-Oxidation (M00087)
